Path2Models BMID000000141607: Glutathione metabolism
Organism: Helicobacter pylori (strain Shi470)
14 reactions and 12 genes.
The model assigns no subsystems; reactions are grouped by the KEGG pathway of their KEGG reaction, so a group may be only a fragment of its pathway. Arrows are two-way because the pipeline did not curate directions.

- H(+) + 6-O-phosphono-D-glucono-1,5-lactone + NADPH <-> NADP(+) + beta-D-glucose 6-phosphate(2-) in the intracellular. D-glucose-6-phosphate:NADP+ 1-oxidoreductase (EC 1.1.1.49), encoded by HPSH_05655 or MetaCyc_GHHZ_1124_MONOMER or MetaCyc_GHHZ_1123_MONOMER.
- CO(2) + 2-oxoglutarate + NADPH <-> NADP(+) + isocitrate(3-) in the intracellular. Isocitrate:NADP+ oxidoreductase (decarboxylating) (EC 1.1.1.42), encoded by HPSH_00135.
- H(+) + 5'-S-methyl-5'-thioadenosine + spermine(4+) <-> spermidine(3+) + S-adenosylmethioninaminium in the intracellular. S-adenosylmethioninamine:spermidine 3-aminopropyltransferase (EC 2.5.1.16, 2.5.1.22), encoded by HPSH_02640.
- H(+) + spermidine(3+) + 5'-S-methyl-5'-thioadenosine <-> putrescine + S-adenosylmethioninaminium in the intracellular. S-adenosylmethioninamine:putrescine 3-aminopropyltransferase (EC 2.5.1.16), encoded by HPSH_02640 or MetaCyc_GHHZ_530_MONOMER.
- H(+) + 5'-S-methyl-5'-thioadenosine + aminopropylcadaverine <-> S-adenosylmethioninaminium + cadaverine in the intracellular. S-adenosylmethioninamine:cadaverine 3-aminopropyltransferase (EC 2.5.1.16), encoded by HPSH_02640.
- H(+) + glutathionylspermidinium(2+) + ADP + phosphate <-> spermidine(3+) + ATP + glutathione in the intracellular. gamma-L-glutamyl-L-cysteinyl-glycine:spermidine ligase (ADP-forming) (EC 6.3.1.8, 6.3.1.9), encoded by HPSH_01210.
- H2O + glutathione <-> L-cysteinylglycine + L-glutamate in the intracellular. glutathione gamma-glutamylaminopeptidase (EC 2.3.2.2, 3.4.11.4, 3.4.19.13), encoded by HPSH_05755.
- H(+) + an L-amino acid + glutathione <-> 5-L-glutamyl amino acid + L-cysteinylglycine in the intracellular. glutathione:L-amino-acid 5-glutamyltransferase (EC 2.3.2.2), encoded by HPSH_05755 or MetaCyc_GHHZ_1143_MONOMER.
- H(+) + an L-amino acid + 5-oxo-L-prolinate <-> 5-L-glutamyl amino acid in the intracellular. (5-L-Glutamyl)-L-amino-acid 5-glutamyltransferase (cyclizing) (EC 2.3.2.4), no gene assigned.
- H2O + L-cysteinylglycine <-> glycine + L-cysteine zwitterion in the intracellular. L-cysteinylglycine dipeptidase (EC 3.4.11.1, 3.4.11.2, 3.4.11.23, 3.4.13.-, 3.4.13.18, 3.4.13.3), encoded by HPSH_04025 or MetaCyc_GHHZ_800_MONOMER.
- H2O + R-S-Cysteinylglycine <-> S-alkyl-L-cysteine + glycine in the intracellular. R04951 (EC 3.4.11.1, 3.4.11.2, 3.4.11.23, 3.4.13.-), encoded by HPSH_04025.
- H2O + R-S-Glutathione <-> H(+) + R-S-Cysteinylglycine + L-glutamate in the intracellular. (5-Glutamyl)-peptide:amino-acid 5-glutamyltransferase (EC 2.3.2.2), encoded by HPSH_05755.
- 2 H2O + ATP + 5-oxo-L-prolinate <-> H(+) + ADP + L-glutamate + phosphate in the intracellular. 5-oxo-L-proline amidohydrolase (ATP-hydrolysing) (EC 3.5.2.9), encoded by MetaCyc_GHHZ_672_MONOMER.
- spermidine(3+) + glutathione <-> glutathionylspermidinium(2+) + H2O in the intracellular. gamma-L-glutamyl-L-cysteinyl-glycine:spermidine amidase (EC 3.5.1.-, 3.5.1.78), encoded by HPSH_01210.

Genes: HPSH_05655, MetaCyc_GHHZ_1124_MONOMER, MetaCyc_GHHZ_1123_MONOMER, HPSH_02640, MetaCyc_GHHZ_530_MONOMER, HPSH_05755, HPSH_00135, MetaCyc_GHHZ_1143_MONOMER, HPSH_01210, HPSH_04025, MetaCyc_GHHZ_800_MONOMER, MetaCyc_GHHZ_672_MONOMER